Results_151012_glucose_0.25_iMM904_NADcorrected_1127_FTHFLm (tlawrence3/Tasmanian-Devil): Transport, Nuclear
Organism: Saccharomyces cerevisiae S288C
5 reactions.
The model file names no subsystems; reactions are grouped by the subsystem or pathway that their identifiers have in BiGG, VMH, KEGG or MetaCyc, so a group may be only a fragment of its pathway.

1. CO2 nuclear transport via diffusion (R_CO2tn)
   CO2 [nucleus] <-> CO2 [cytosol]

2. H2O transport  nuclear (R_H2Otn)
   H2O [nucleus] <-> H2O [cytosol]

3. Bicarbonate nuclear transport via diffusion (R_HCO3tn)
   Bicarbonate [cytosol] <-> Bicarbonate [nucleus]

4. Aspartate nuclear transport via proton symport (R_ASPt2n)
   L_Aspartate [cytosol] + H [cytosol] <-> L_Aspartate [nucleus] + H [nucleus]

5. L aspartate nuclear transport via diffusion (R_ASPt5n)
   L_Aspartate [nucleus] <-> L_Aspartate [cytosol]